iJN1462 (nk17111025-hub/ATCC23270-GEM): PHAs Metabolism
Organism: Pseudomonas putida KT2440
150 reactions and 11 genes.
The model file names no subsystems; reactions are grouped by the subsystem or pathway that their identifiers have in BiGG, VMH, KEGG or MetaCyc, so a group may be only a fragment of its pathway.

1. 3 Hydroxy 4 Acetylthiobutanoyl CoA Hydrolase (HATBH)
   3 Hydroxy 4 acetylthiobutanyl CoA + H2O → 3 Hydroxy 4 acetylthiobutanoic acid + Coenzyme_A + H  (cytosol)
   Genes: tesB

2. 3 Hydroxyacyl ACPCoA Transacylase (3HAACOAT100)
   R 3 Hydroxydecanoyl acyl carrier protein + Coenzyme_A ⇌ acyl carrier protein + R Hydroxydecanoyl CoA  (cytosol)
   Genes: PP_1408

3. 3 Hydroxyacyl ACPCoA Transacylase (3HAACOAT120)
   R-3-hydroxydodecanoyl-[acyl-carrier protein] + Coenzyme_A ⇌ acyl carrier protein + R 3 Hydroxydodecanoyl CoA  (cytosol)
   Genes: PP_1408

4. 3 Hydroxyacyl ACPCoA Transacylase (3HAACOAT121)
   R 3 hydroxy cis dodec 5 enoyl acyl carrier protein + Coenzyme_A ⇌ acyl carrier protein + R Hydroxydodecanoyl 5 en CoA  (cytosol)
   Genes: PP_1408

5. 3 Hydroxyacyl ACPCoA Transacylase (3HAACOAT140)
   R 3 Hydroxytetradecanoyl acyl carrier protein + Coenzyme_A ⇌ acyl carrier protein + R 3 hydroxytetradecanoyl coa  (cytosol)
   Genes: PP_1408

6. 3 Hydroxyacyl ACPCoA Transacylase (3HAACOAT141)
   R 3 hydroxy cis myristol 7 eoyl acyl carrier protein + Coenzyme_A ⇌ acyl carrier protein + R 3 hydroxy cis myristol 7 eoyl CoA  (cytosol)
   Genes: PP_1408

7. 3 Hydroxyacyl ACPCoA Transacylase (3HAACOAT60)
   R 3 Hydroxyhexanoyl acyl carrier protein + Coenzyme_A ⇌ acyl carrier protein + R Hydroxyhexanoyl CoA  (cytosol)
   Genes: PP_1408

8. 3 Hydroxyacyl ACPCoA Transacylase (3HAACOAT80)
   R 3 Hydroxyoctanoyl acyl carrier protein + Coenzyme_A ⇌ acyl carrier protein + R Hydroxyoctanoyl CoA  (cytosol)
   Genes: PP_1408

9. Poly 3 hydroxyalkanoate polymerase (PHAP2C80)
   Pre existent Polyhydroxyalkanoate granule + R Hydroxyoctanoyl CoA → C80 Medium chain length aliphatic Polyhydroxyalkanoate + Coenzyme_A  (cytosol)
   Genes: phaA or phaC-II

10. Poly 3 hydroxyalkanoate depolymerase C80 (PHADPC80)
   C80 Medium chain length aliphatic Polyhydroxyalkanoate + H2O → Pre existent Polyhydroxyalkanoate granule + R 3 hydroxyoctanoic acid + H  (cytosol)
   Genes: phaB

11. Poly 3 hydroxyalkanoate polymerase (PHAP2C100)
   Pre existent Polyhydroxyalkanoate granule + R Hydroxydecanoyl CoA → C100 Medium chain length aliphatic Polyhydroxyalkanote + Coenzyme_A  (cytosol)
   Genes: phaA or phaC-II

12. Poly 3 hydroxyalkanoate depolymerase C100 (PHADPC100)
   C100 Medium chain length aliphatic Polyhydroxyalkanote + H2O → Pre existent Polyhydroxyalkanoate granule + R 3 hydroxydecanoic acid + H  (cytosol)
   Genes: phaB

13. Poly 3 hydroxyalkanoate polymerase (PHAP2C101)
   Pre existent Polyhydroxyalkanoate granule + R 3 Hydroxy 4Z decenoyl CoA → C101 Medium chain length aliphatic Polyhydroxyalkanote + Coenzyme_A  (cytosol)
   Genes: phaA or phaC-II

14. Poly 3 hydroxyalkanoate depolymerase C101 (PHADPC101)
   C101 Medium chain length aliphatic Polyhydroxyalkanote + H2O → Pre existent Polyhydroxyalkanoate granule + R 3 Hydroxy 4Z decenic acid + H  (cytosol)
   Genes: phaB

15. Poly 3 hydroxyalkanoate polymerase (PHAP2C120)
   Pre existent Polyhydroxyalkanoate granule + R 3 Hydroxydodecanoyl CoA → C120 Medium chain length Polyhydroxyalkanoate + Coenzyme_A  (cytosol)
   Genes: phaA

16. Poly 3 hydroxyalkanoate depolymerase C120 (PHADPC120)
   C120 Medium chain length Polyhydroxyalkanoate + H2O → Pre existent Polyhydroxyalkanoate granule + R 3 Hydroxydodecanoic acid + H  (cytosol)
   Genes: phaB

17. Poly 3 hydroxyalkanoate polymerase (PHAP2C121)
   Pre existent Polyhydroxyalkanoate granule + R Hydroxydodecanoyl 5 en CoA → C121 Medium chain length Polylydroxyalkanoate + Coenzyme_A  (cytosol)
   Genes: phaA

18. Poly 3 hydroxyalkanoate depolymerase C121 (PHADPC121)
   C121 Medium chain length Polylydroxyalkanoate + H2O → Pre existent Polyhydroxyalkanoate granule + R 3 Hydroxydodecanoic 5 en acid + H  (cytosol)
   Genes: phaB

19. Poly 3 hydroxyalkanoate polymerase (PHAP2C121d6)
   Pre existent Polyhydroxyalkanoate granule + R 3 hydroxy 6Z dodedecenyl CoA → C121d5 Medium chain length Polyhydroxyalkanoate + Coenzyme_A  (cytosol)
   Genes: phaA

20. Poly 3 hydroxyalkanoate depolymerase C121d6 (PHADPC121d6)
   C121d5 Medium chain length Polyhydroxyalkanoate + H2O → Pre existent Polyhydroxyalkanoate granule + R 3 Hydroxydodecanoic 6 en acid + H  (cytosol)
   Genes: phaB

21. Poly 3 hydroxyalkanoate polymerase (PHAP2C140)
   Pre existent Polyhydroxyalkanoate granule + R 3 hydroxytetradecanoyl coa → C140 Medium chain length Polylydroxyalkanoate + Coenzyme_A  (cytosol)
   Genes: phaA

22. Poly 3 hydroxyalkanoate depolymerase C140 (PHADPC140)
   C140 Medium chain length Polylydroxyalkanoate + H2O → Pre existent Polyhydroxyalkanoate granule + R 3 Hydroxytetradecanoic acid + H  (cytosol)
   Genes: phaB

23. Poly 3 hydroxyalkanoate polymerase (PHAP2C141)
   Pre existent Polyhydroxyalkanoate granule + R 3 hydroxy cis myristol 7 eoyl CoA → C141 Medium chain length Polyhydroxyalkanoate + Coenzyme_A  (cytosol)
   Genes: phaA

24. Poly 3 hydroxyalkanoate depolymerase C141 (PHADPC141)
   C141 Medium chain length Polyhydroxyalkanoate + H2O → Pre existent Polyhydroxyalkanoate granule + R 3 hydroxy cis myristol 7 en + H  (cytosol)
   Genes: phaB

25. Poly 3 hydroxyalkanoate polymerase (PHAP2C141d5)
   Pre existent Polyhydroxyalkanoate granule + R 3 hydroxy 5Z tetradecenyl CoA → C141 Medium chain length Polyhydroxyalkanoate cis 5 + Coenzyme_A  (cytosol)
   Genes: phaA

26. Poly 3 hydroxyalkanoate depolymerase C141 (PHADPC141d5)
   C141 Medium chain length Polyhydroxyalkanoate cis 5 + H2O → Pre existent Polyhydroxyalkanoate granule + R 3 hydroxy 5Z tetradecenic acid + H  (cytosol)
   Genes: phaB

27. Poly 3 hydroxyalkanoate polymerase (PHAP2C142)
   Pre existent Polyhydroxyalkanoate granule + R 3 hydroxy 5Z 8Z tetradecedienyl CoA → C142 Medium chain length Polyhydroxyalkanoate + Coenzyme_A  (cytosol)
   Genes: phaA

28. Poly 3 hydroxyalkanoate depolymerase C142 (PHADPC142)
   C142 Medium chain length Polyhydroxyalkanoate + H2O → Pre existent Polyhydroxyalkanoate granule + R 3 hydroxy 5Z 8Z tetradecedienic acid + H  (cytosol)
   Genes: phaB

29. Poly 3 hydroxyalkanoate polymerase (PHAP2C60)
   Pre existent Polyhydroxyalkanoate granule + R Hydroxyhexanoyl CoA → C60 Medium chain length aliphatic Polyhydroxyalkanoate + Coenzyme_A  (cytosol)
   Genes: phaA or phaC-II

30. Poly 3 hydroxyalkanoate depolymerase C60 (PHADPC60)
   C60 Medium chain length aliphatic Polyhydroxyalkanoate + H2O → Pre existent Polyhydroxyalkanoate granule + R 3 hydroxyhexanoic acid + H  (cytosol)
   Genes: phaB

31. Poly 3 hydroxyalkanoate polymerase R 3 Hydroxybutanoyl CoA (PHAPC40)
   R 3 Hydroxybutanoyl CoA + Pre existent Polyhydroxyalkanoate granule → C40 Medium chain length aliphatic Polyhydroxyalcanoate + Coenzyme_A  (cytosol)
   Genes: phaA or phaC-II

32. Poly 3 hydroxyalkanoate depolymerase C40 (PHADPC40)
   C40 Medium chain length aliphatic Polyhydroxyalcanoate + H2O → Pre existent Polyhydroxyalkanoate granule + R 3 Hydroxybutanoate + H  (cytosol)
   Genes: phaB

33. Poly 3 hydroxyalkanoate polymerase R 3 Hydroxypentanoyl CoA (PHAPC50)
   Pre existent Polyhydroxyalkanoate granule + R 3 Hydroxpypentoyl CoA → C50 Medium chain length aliphatic Polyhydroxyalkanoate + Coenzyme_A  (cytosol)
   Genes: phaC-II or phaA

34. Poly 3 hydroxyalkanoate depolymerase C50 (PHADPC50)
   C50 Medium chain length aliphatic Polyhydroxyalkanoate + H2O → Pre existent Polyhydroxyalkanoate granule + R 3 Hydroxypentanoic acid + H  (cytosol)
   Genes: phaB

35. Poly 3 hydroxyalkanoate polymerase R 3 Hydroxyheptanoyl CoA (PHAPC70)
   Pre existent Polyhydroxyalkanoate granule + R 3 Hydroxyheptanoyl CoA → C70 Medium chain length aliphatic Polyhydroxyalkanoate + Coenzyme_A  (cytosol)
   Genes: phaC-II or phaA

36. Poly 3 hydroxyalkanoate depolymerase C70 (PHADPC70)
   C70 Medium chain length aliphatic Polyhydroxyalkanoate + H2O → Pre existent Polyhydroxyalkanoate granule + R 3 hydroxyheptanoic acid + H  (cytosol)
   Genes: phaB

37. Poly 3 hydroxyalkanoate polymerase R 3 Hydroxynonanoyl CoA (PHAPC90)
   Pre existent Polyhydroxyalkanoate granule + R 3 Hydroxynonanoyl CoA → C90 Medium chain length aliphatic Polyhydroxyalkanoate + Coenzyme_A  (cytosol)
   Genes: phaC-II or phaA

38. Poly 3 hydroxyalkanoate depolymerase C90 (PHADPC90)
   C90 Medium chain length aliphatic Polyhydroxyalkanoate + H2O → Pre existent Polyhydroxyalkanoate granule + R 3 hydroxynonanoic acid + H  (cytosol)
   Genes: phaB

39. Poly 3 hydroxyalkanoate polymerase R 3 Hydroxyphenyldecanoyl CoA (PHAPCP100)
   Pre existent Polyhydroxyalkanoate granule + R 3 Hydroxyphenyldecanoyl CoA → C100 Medium chain length phenyl Polyhydroxyalkanoate + Coenzyme_A  (cytosol)
   Genes: phaA

40. Poly 3 hydroxyalkanoate depolymerase Phenyl C100 (PHADPCP100)
   C100 Medium chain length phenyl Polyhydroxyalkanoate + H2O → Pre existent Polyhydroxyalkanoate granule + R 3 Hydroxy 10 phenyldecanoic acid + H  (cytosol)
   Genes: phaB

41. Poly 3 hydroxyalkanoate polymerase R 3 Hydroxyphenylbutyryl CoA (PHAPCP40)
   Pre existent Polyhydroxyalkanoate granule + R 3 Hydroxyphenylbutanoyl CoA → C40 Medium chain length phenyl Polyhydroxyalkanoate + Coenzyme_A  (cytosol)
   Genes: phaA

42. Poly 3 hydroxyalkanoate depolymerase Phenyl C40 (PHADPCP40)
   C40 Medium chain length phenyl Polyhydroxyalkanoate + H2O → Pre existent Polyhydroxyalkanoate granule + R 3 Hydroxyphenylbutanoic acid + H  (cytosol)
   Genes: phaB

43. Poly 3 hydroxyalkanoate polymerase R 3 Hydroxyphenylpentanoyl CoA (PHAPCP50)
   Pre existent Polyhydroxyalkanoate granule + R 3 Hydroxyphenylpentanoyl CoA → C50 Medium chaing length phenyl Polyhydroxyalkanoate + Coenzyme_A  (cytosol)
   Genes: phaC-II or phaA

44. Poly 3 hydroxyalkanoate depolymerase Phenyl C50 (PHADPCP50)
   C50 Medium chaing length phenyl Polyhydroxyalkanoate + H2O → Pre existent Polyhydroxyalkanoate granule + R 3 Hydroxy 5 phenylpentanoic acic + H  (cytosol)
   Genes: phaB

45. Poly 3 hydroxyalkanoate polymerase R 3 Hydroxyphenylhexanoyl CoA (PHAPCP60)
   Pre existent Polyhydroxyalkanoate granule + R 3 Hydroxyphenylhexanoyl CoA → C60 Medium chaing length phenyl Polyhydroxyalkanoate + Coenzyme_A  (cytosol)
   Genes: phaA

46. Poly 3 hydroxyalkanoate depolymerase Phenyl C60 (PHADPCP60)
   C60 Medium chaing length phenyl Polyhydroxyalkanoate + H2O → Pre existent Polyhydroxyalkanoate granule + R 3 Hydroxy 6 phenylhexanoic acid + H  (cytosol)
   Genes: phaB

47. Poly 3 hydroxyalkanoate polymerase R 3 Hydroxyphenylheptanoyl CoA (PHAPCP70)
   Pre existent Polyhydroxyalkanoate granule + R 3 Hydroxyphenylheptanoyl CoA → C70 Medium chain length phenyl Polyhydroxyalkanoate + Coenzyme_A  (cytosol)
   Genes: phaA

48. Poly 3 hydroxyalkanoate depolymerase Phenyl C70 (PHADPCP70)
   C70 Medium chain length phenyl Polyhydroxyalkanoate + H2O → Pre existent Polyhydroxyalkanoate granule + R 3 Hydroxy 7 phenylheptanoic acid + H  (cytosol)
   Genes: phaB

49. Poly 3 hydroxyalkanoate polymerase R 3 Hydroxyphenyloctanoyl CoA (PHAPCP80)
   Pre existent Polyhydroxyalkanoate granule + R 3 Hydroxyphenyloctanoyl CoA → C80 Medium chain length phenyl Polyhydroxyalkanoate + Coenzyme_A  (cytosol)
   Genes: phaA

50. Poly 3 hydroxyalkanoate depolymerase Phenyl C80 (PHADPCP80)
   C80 Medium chain length phenyl Polyhydroxyalkanoate + H2O → Pre existent Polyhydroxyalkanoate granule + R 3 Hydroxy 8 phenyloctanoic acid + H  (cytosol)
   Genes: phaB

51. Poly 3 hydroxyalkanoate polymerase R 3 Hydroxyphenylnonanoyl CoA (PHAPCP90)
   Pre existent Polyhydroxyalkanoate granule + R 3 Hydroxyphenylnonanoyl CoA → C90 Medium chain length phenyl Polyhydroxyalkanoate + Coenzyme_A  (cytosol)
   Genes: phaA

52. Poly 3 hydroxyalkanoate depolymerase Phenyl C90 (PHADPCP90)
   C90 Medium chain length phenyl Polyhydroxyalkanoate + H2O → Pre existent Polyhydroxyalkanoate granule + R 3 Hydroxy 9 phenylnonanoic acid + H  (cytosol)
   Genes: phaB

53. Poly 3 hydroxyalkanoate polymerase R 3 Hydroxyacetylthiobutanoyl CoA (PHAPCT40)
   Pre existent Polyhydroxyalkanoate granule + R 3 Hydroxy 4 acetylthiobutanyl CoA → C40 Medium chain length acetylthio Polyhydroxyalkanoate + Coenzyme_A  (cytosol)
   Genes: phaA or phaC-II

54. Poly 3 hydroxyalkanoate depolymerase Acetylthio C40 (PHADPCT40)
   C40 Medium chain length acetylthio Polyhydroxyalkanoate + H2O → Pre existent Polyhydroxyalkanoate granule + R 3 Hydroxy 4 acetylthiobutanoic acid + H  (cytosol)
   Genes: phaB

55. Poly 3 hydroxyalkanoate polymerase R 3 Hydroxyacetylthiohexanoyl CoA (PHAPCT60)
   Pre existent Polyhydroxyalkanoate granule + R 3 Hydroxy 6 acetylthiohexanoyl CoA → C60 Medium chain length acetylthio Polyhydroxyalkanoate + Coenzyme_A  (cytosol)
   Genes: phaA or phaC-II

56. Poly 3 hydroxyalkanoate depolymerase Acetylthio C60 (PHADPCT60)
   C60 Medium chain length acetylthio Polyhydroxyalkanoate + H2O → Pre existent Polyhydroxyalkanoate granule + R 3 Hydroxy 6acetylthiohexanoic acid + H  (cytosol)
   Genes: phaB

57. R 3 Hydroxyacid Acyl CoA Synthetase Acetylthio C60 (ACSPHACT60)
   R 3 Hydroxy 6acetylthiohexanoic acid + ATP + Coenzyme_A → R 3 Hydroxy 6 acetylthiohexanoyl CoA + AMP + Diphosphate  (cytosol)
   Genes: fadD-I or fadD-II

58. 3 hydroxyacyl Coa dehydratase 3R 3 hydroxy 6 acetylthiohexanoyl CoA (RECOAH19)
   R 3 Hydroxy 6 acetylthiohexanoyl CoA ⇌ 6 acetylthiohex 2 enoyl CoA + H2O  (cytosol)
   Genes: PP_4817 or PP_4552

59. R hydroxy acetylthio acyl CoA thioesterase Acetylthio C60 (RHACOAET60)
   R 3 Hydroxy 6 acetylthiohexanoyl CoA + H2O → R 3 Hydroxy 6acetylthiohexanoic acid + Coenzyme_A + H  (cytosol)
   Genes: tesB

60. R 3 Hydroxyacid Acyl CoA Synthetase C100 (ACSPHAC100)
   R 3 hydroxydecanoic acid + ATP + Coenzyme_A → R Hydroxydecanoyl CoA + AMP + Diphosphate  (cytosol)
   Genes: (fadD-I or fadD-II) or PP_0763

61. 3 hydroxyacyl Coa dehydratase 3R 3 hydroxydecanoyl CoA (RECOAH4)
   R Hydroxydecanoyl CoA ⇌ trans Dec 2 enoyl CoA + H2O  (cytosol)
   Genes: PP_4817

62. R hydroxy acyl CoA thioesterase C100 (RHACOAE100)
   R Hydroxydecanoyl CoA + H2O → R 3 hydroxydecanoic acid + Coenzyme_A + H  (cytosol)
   Genes: tesB

63. R 3 Hydroxyacid Acyl CoA Synthetase C101 (ACSPHAC101)
   R 3 Hydroxy 4Z decenic acid + ATP + Coenzyme_A → R 3 Hydroxy 4Z decenoyl CoA + AMP + Diphosphate  (cytosol)
   Genes: (fadD-I or fadD-II) or PP_0763

64. 3 hydroxyacyl Coa dehydratase R 3 hydroxy 4Z decenyl CoA (RECOAH26)
   R 3 Hydroxy 4Z decenoyl CoA ⇌ 2 trans 4 cis decadienoyl CoA + H2O  (cytosol)
   Genes: PP_4817

65. R hydroxy phenyl acyl CoA thioesterase C101 (RHACOAEP101)
   R 3 Hydroxy 4Z decenoyl CoA + H2O → R 3 Hydroxy 4Z decenic acid + Coenzyme_A + H  (cytosol)
   Genes: tesB

66. R 3 Hydroxyacid Acyl CoA Synthetase C120 (ACSPHAC120)
   R 3 Hydroxydodecanoic acid + ATP + Coenzyme_A → R 3 Hydroxydodecanoyl CoA + AMP + Diphosphate  (cytosol)
   Genes: (fadD-I or fadD-II) or PP_0763

67. 3 hydroxyacyl Coa dehydratase 3R 3 hydroxydodecanoyl CoA (RECOAH5)
   R 3 Hydroxydodecanoyl CoA ⇌ trans Dodec 2 enoyl CoA + H2O  (cytosol)
   Genes: PP_4817

68. R hydroxy acyl CoA thioesterase C120 (RHACOAE120)
   R 3 Hydroxydodecanoyl CoA + H2O → R 3 Hydroxydodecanoic acid + Coenzyme_A + H  (cytosol)
   Genes: tesB

69. R 3 Hydroxyacid Acyl CoA Synthetase C121 (ACSPHAC121)
   R 3 Hydroxydodecanoic 5 en acid + ATP + Coenzyme_A → R Hydroxydodecanoyl 5 en CoA + AMP + Diphosphate  (cytosol)
   Genes: (fadD-I or fadD-II) or PP_0763

70. 3 hydroxyacyl Coa dehydratase 3R 3 hydroxy 5Z dodedecenyl CoA (RECOAH22)
   R Hydroxydodecanoyl 5 en CoA ⇌ trans cis dodedeca 2 5 dienoyl CoA + H2O  (cytosol)
   Genes: PP_4817

71. R hydroxy acyl CoA thioesterase C121 (RHACOAE121)
   R Hydroxydodecanoyl 5 en CoA + H2O → R 3 Hydroxydodecanoic 5 en acid + Coenzyme_A + H  (cytosol)
   Genes: tesB

72. R 3 Hydroxyacid Acyl CoA Synthetase C121d6 (ACSPHAC121d6)
   R 3 Hydroxydodecanoic 6 en acid + ATP + Coenzyme_A → R 3 hydroxy 6Z dodedecenyl CoA + AMP + Diphosphate  (cytosol)
   Genes: (fadD-I or fadD-II) or PP_0763

73. 3 hydroxyacyl Coa dehydratase R 3 hydroxy 6Z dodedecenyl CoA (RECOAH25)
   R 3 hydroxy 6Z dodedecenyl CoA ⇌ trans cis dodedec 2 6 dienoyl CoA + H2O  (cytosol)
   Genes: PP_4817

74. R hydroxy acyl CoA thioesterase C121d6 (RHACOAE121d6)
   R 3 hydroxy 6Z dodedecenyl CoA + H2O → R 3 Hydroxydodecanoic 6 en acid + Coenzyme_A + H  (cytosol)
   Genes: tesB

75. R 3 Hydroxyacid Acyl CoA Synthetase C140 (ACSPHAC140)
   R 3 Hydroxytetradecanoic acid + ATP + Coenzyme_A → R 3 hydroxytetradecanoyl coa + AMP + Diphosphate  (cytosol)
   Genes: (fadD-I or fadD-II) or PP_0763

76. 3 hydroxyacyl Coa dehydratase 3R 3 hydroxytetradecanoyl CoA (RECOAH6)
   R 3 hydroxytetradecanoyl coa ⇌ H2O + trans Tetradec 2 enoyl CoA  (cytosol)
   Genes: PP_4817

77. R hydroxy acyl CoA thioesterase C140 (RHACOAE140)
   R 3 hydroxytetradecanoyl coa + H2O → R 3 Hydroxytetradecanoic acid + Coenzyme_A + H  (cytosol)
   Genes: tesB

78. R 3 Hydroxyacid Acyl CoA Synthetase C141 (ACSPHAC141)
   R 3 hydroxy cis myristol 7 en + ATP + Coenzyme_A → R 3 hydroxy cis myristol 7 eoyl CoA + AMP + Diphosphate  (cytosol)
   Genes: (fadD-I or fadD-II) or PP_0763

79. 3 hydroxyacyl Coa dehydratase 3R 3 hydroxy 7Z tetradecenyl CoA (RECOAH21)
   R 3 hydroxy cis myristol 7 eoyl CoA ⇌ H2O + trans cis tetradeca 2 7 dienoyl CoA  (cytosol)
   Genes: PP_4817

80. R hydroxy acyl CoA thioesterase C141 (RHACOAE141)
   R 3 hydroxy cis myristol 7 eoyl CoA + H2O → R 3 hydroxy cis myristol 7 en + Coenzyme_A + H  (cytosol)
   Genes: tesB

81. R 3 Hydroxyacid Acyl CoA Synthetase C141 (ACSPHAC141d5)
   R 3 hydroxy 5Z tetradecenic acid + ATP + Coenzyme_A → R 3 hydroxy 5Z tetradecenyl CoA + AMP + Diphosphate  (cytosol)
   Genes: (fadD-I or fadD-II) or PP_0763

82. 3 hydroxyacyl Coa dehydratase 3R 3 hydroxy 5Z tetradecenyl CoA (RECOAH23)
   R 3 hydroxy 5Z tetradecenyl CoA ⇌ H2O + trans cis tetradeca 2 5 dienoyl CoA  (cytosol)
   Genes: PP_4817

83. R hydroxy acyl CoA thioesterase C141 (RHACOAE141d5)
   R 3 hydroxy 5Z tetradecenyl CoA + H2O → R 3 hydroxy 5Z tetradecenic acid + Coenzyme_A + H  (cytosol)
   Genes: tesB

84. R 3 Hydroxyacid Acyl CoA Synthetase C142 (ACSPHAC142)
   R 3 hydroxy 5Z 8Z tetradecedienic acid + ATP + Coenzyme_A → R 3 hydroxy 5Z 8Z tetradecedienyl CoA + AMP + Diphosphate  (cytosol)
   Genes: (fadD-I or fadD-II) or PP_0763

85. 3 hydroxyacyl Coa dehydratase 3R 3 hydroxy 5Z 8Z tetradecedienyl CoA (RECOAH24)
   R 3 hydroxy 5Z 8Z tetradecedienyl CoA ⇌ H2O + trans cis cis tetradec 2 5 8 trienoyl CoA  (cytosol)
   Genes: PP_4817

86. R hydroxy acyl CoA thioesterase C142 (RHACOAE142)
   R 3 hydroxy 5Z 8Z tetradecedienyl CoA + H2O → R 3 hydroxy 5Z 8Z tetradecedienic acid + Coenzyme_A + H  (cytosol)
   Genes: tesB

87. R 3 Hydroxyacid Acyl CoA Synthetase C160 (ACSPHAC160)
   R 3 Hydroxyhexadecanoic acid + ATP + Coenzyme_A → R 3 Hydroxyhexadecanoyl CoA + AMP + Diphosphate  (cytosol)
   Genes: PP_0763 or (fadD-I or fadD-II)

88. 3 hydroxyacyl Coa dehydratase 3R 3 hydroxyhexadecanoyl CoA (RECOAH7)
   R 3 Hydroxyhexadecanoyl CoA ⇌ H2O + trans Hexadec 2 enoyl CoA  (cytosol)
   Genes: PP_4817

89. R hydroxy acyl CoA thioesterase C160 (RHACOAE160)
   R 3 Hydroxyhexadecanoyl CoA + H2O → R 3 Hydroxyhexadecanoic acid + Coenzyme_A + H  (cytosol)
   Genes: tesB

90. R 3 Hydroxyacid Acyl CoA Synthetase C40 (ACSPHAC40)
   ATP + R 3 Hydroxybutanoate + Coenzyme_A → R 3 Hydroxybutanoyl CoA + AMP + Diphosphate  (cytosol)
   Genes: (fadD-I or fadD-II) or PP_0763

91. R 3 Hydroxyacid Acyl CoA Synthetase C50 (ACSPHAC50)
   R 3 Hydroxypentanoic acid + ATP + Coenzyme_A → R 3 Hydroxpypentoyl CoA + AMP + Diphosphate  (cytosol)
   Genes: (fadD-I or fadD-II) or PP_0763

92. 3 hydroxyacyl Coa dehydratase 3R 3 hydroxypentanoyl CoA (RECOAH8)
   R 3 Hydroxpypentoyl CoA ⇌ H2O + Pent 2 enoyl CoA  (cytosol)
   Genes: PP_4817 or PP_4552

93. R hydroxy acyl CoA thioesterase C50 (RHACOAE50)
   R 3 Hydroxpypentoyl CoA + H2O → R 3 Hydroxypentanoic acid + Coenzyme_A + H  (cytosol)
   Genes: tesB

94. R 3 Hydroxyacid Acyl CoA Synthetase C60 (ACSPHAC60)
   R 3 hydroxyhexanoic acid + ATP + Coenzyme_A → R Hydroxyhexanoyl CoA + AMP + Diphosphate  (cytosol)
   Genes: (fadD-I or fadD-II) or PP_0763

95. 3 hydroxyacyl Coa dehydratase 3R 3 hydroxyhexanoyl CoA (RECOAH2)
   R Hydroxyhexanoyl CoA ⇌ H2O + trans Hex 2 enoyl CoA  (cytosol)
   Genes: PP_4552 or PP_4817

96. R hydroxy acyl CoA thioesterase C60 (RHACOAE60)
   R Hydroxyhexanoyl CoA + H2O → R 3 hydroxyhexanoic acid + Coenzyme_A + H  (cytosol)
   Genes: tesB

97. R 3 Hydroxyacid Acyl CoA Synthetase C70 (ACSPHAC70)
   R 3 hydroxyheptanoic acid + ATP + Coenzyme_A → R 3 Hydroxyheptanoyl CoA + AMP + Diphosphate  (cytosol)
   Genes: (fadD-I or fadD-II) or PP_0763

98. 3 hydroxyacyl Coa dehydratase 3R 3 hydroxyheptanoyl CoA (RECOAH9)
   R 3 Hydroxyheptanoyl CoA ⇌ H2O + Hep 2 enoyl CoA  (cytosol)
   Genes: PP_4817 or PP_4552

99. R hydroxy acyl CoA thioesterase C70 (RHACOAE70)
   R 3 Hydroxyheptanoyl CoA + H2O → R 3 hydroxyheptanoic acid + Coenzyme_A + H  (cytosol)
   Genes: tesB

100. R 3 Hydroxyacid Acyl CoA Synthetase C80 (ACSPHAC80)
   R 3 hydroxyoctanoic acid + ATP + Coenzyme_A → R Hydroxyoctanoyl CoA + AMP + Diphosphate  (cytosol)
   Genes: (fadD-I or fadD-II) or PP_0763

101. 3 hydroxyacyl Coa dehydratase 3R 3 hydroxyoctanoyl CoA (RECOAH3)
   R Hydroxyoctanoyl CoA ⇌ H2O + trans Oct 2 enoyl CoA  (cytosol)
   Genes: PP_4552 or PP_4817

102. R hydroxy acyl CoA thioesterase C80 (RHACOAE80)
   R Hydroxyoctanoyl CoA + H2O → R 3 hydroxyoctanoic acid + Coenzyme_A + H  (cytosol)
   Genes: tesB

103. R 3 Hydroxyacid Acyl CoA Synthetase C90 (ACSPHAC90)
   R 3 hydroxynonanoic acid + ATP + Coenzyme_A → R 3 Hydroxynonanoyl CoA + AMP + Diphosphate  (cytosol)
   Genes: (fadD-I or fadD-II) or PP_0763

104. 3 hydroxyacyl Coa dehydratase 3R 3 hydroxynonanoyl CoA (RECOAH10)
   R 3 Hydroxynonanoyl CoA ⇌ H2O + nona 2 enoyl CoA  (cytosol)
   Genes: PP_4817 or PP_4552

105. R hydroxy acyl CoA thioesterase C90 (RHACOAE90)
   R 3 Hydroxynonanoyl CoA + H2O → R 3 hydroxynonanoic acid + Coenzyme_A + H  (cytosol)
   Genes: tesB

106. R 3 Hydroxyacid Acyl CoA Synthetase Phenyl C100 (ACSPHACP100)
   R 3 Hydroxy 10 phenyldecanoic acid + ATP + Coenzyme_A → R 3 Hydroxyphenyldecanoyl CoA + AMP + Diphosphate  (cytosol)
   Genes: fadD-I or fadD-II

107. 3 hydroxyacyl Coa dehydratase 3R 3 hydroxyphenyldecanoyl CoA (RECOAH11)
   R 3 Hydroxyphenyldecanoyl CoA ⇌ H2O + Phenyl deca 2 enoyl CoA  (cytosol)
   Genes: PP_4817

108. R hydroxy phenyl acyl CoA thioesterase Phenyl C100 (RHACOAEP100)
   R 3 Hydroxyphenyldecanoyl CoA + H2O → R 3 Hydroxy 10 phenyldecanoic acid + Coenzyme_A + H  (cytosol)
   Genes: tesB

109. R 3 Hydroxyacid Acyl CoA Synthetase Phenyl C40 (ACSPHACP40)
   R 3 Hydroxyphenylbutanoic acid + ATP + Coenzyme_A → R 3 Hydroxyphenylbutanoyl CoA + AMP + Diphosphate  (cytosol)
   Genes: fadD-I or fadD-II

110. 3 hydroxyacyl Coa dehydratase 3R 3 hydroxyphenylbutanoyl CoA (RECOAH17)
   R 3 Hydroxyphenylbutanoyl CoA ⇌ H2O + 4 Phenyl but 2 enoyl CoA  (cytosol)
   Genes: PP_4817

111. R hydroxy phenyl acyl CoA thioesterase Phenyl C40 (RHACOAEP40)
   R 3 Hydroxyphenylbutanoyl CoA + H2O → R 3 Hydroxyphenylbutanoic acid + Coenzyme_A + H  (cytosol)
   Genes: tesB

112. R 3 Hydroxyacid Acyl CoA Synthetase Phenyl C50 (ACSPHACP50)
   R 3 Hydroxy 5 phenylpentanoic acic + ATP + Coenzyme_A → R 3 Hydroxyphenylpentanoyl CoA + AMP + Diphosphate  (cytosol)
   Genes: fadD-I or fadD-II

113. 3 hydroxyacyl Coa dehydratase 3R 3 hydroxyphenylpentanoyl CoA (RECOAH16)
   R 3 Hydroxyphenylpentanoyl CoA ⇌ H2O + Phenyl pent 2 enoyl CoA  (cytosol)
   Genes: PP_4817 or PP_4552

114. R hydroxy phenyl acyl CoA thioesterase Phenyl C50 (RHACOAEP50)
   R 3 Hydroxyphenylpentanoyl CoA + H2O → R 3 Hydroxy 5 phenylpentanoic acic + Coenzyme_A + H  (cytosol)
   Genes: tesB

115. R 3 Hydroxyacid Acyl CoA Synthetase Phenyl C60 (ACSPHACP60)
   R 3 Hydroxy 6 phenylhexanoic acid + ATP + Coenzyme_A → R 3 Hydroxyphenylhexanoyl CoA + AMP + Diphosphate  (cytosol)
   Genes: fadD-I or fadD-II

116. 3 hydroxyacyl Coa dehydratase 3R 3 hydroxyphenylhexanoyl CoA (RECOAH15)
   R 3 Hydroxyphenylhexanoyl CoA ⇌ H2O + Phenyl hexa 2 enoyl CoA  (cytosol)
   Genes: PP_4817 or PP_4552

117. R hydroxy phenyl acyl CoA thioesterase Phenyl C60 (RHACOAEP60)
   R 3 Hydroxyphenylhexanoyl CoA + H2O → R 3 Hydroxy 6 phenylhexanoic acid + Coenzyme_A + H  (cytosol)
   Genes: tesB

118. R 3 Hydroxyacid Acyl CoA Synthetase Phenyl C70 (ACSPHACP70)
   R 3 Hydroxy 7 phenylheptanoic acid + ATP + Coenzyme_A → R 3 Hydroxyphenylheptanoyl CoA + AMP + Diphosphate  (cytosol)
   Genes: fadD-I or fadD-II

119. 3 hydroxyacyl Coa dehydratase 3R 3 hydroxyphenylheptanoyl CoA (RECOAH14)
   R 3 Hydroxyphenylheptanoyl CoA ⇌ H2O + Phenyl hepta 2 enoyl CoA  (cytosol)
   Genes: PP_4817 or PP_4552

120. R hydroxy phenyl acyl CoA thioesterase Phenyl C70 (RHACOAEP70)
   R 3 Hydroxyphenylheptanoyl CoA + H2O → R 3 Hydroxy 7 phenylheptanoic acid + Coenzyme_A + H  (cytosol)
   Genes: tesB

121. R 3 Hydroxyacid Acyl CoA Synthetase Phenyl C80 (ACSPHACP80)
   R 3 Hydroxy 8 phenyloctanoic acid + ATP + Coenzyme_A → R 3 Hydroxyphenyloctanoyl CoA + AMP + Diphosphate  (cytosol)
   Genes: fadD-I or fadD-II

122. 3 hydroxyacyl Coa dehydratase 3R 3 hydroxyphenyloctanoyl CoA (RECOAH13)
   R 3 Hydroxyphenyloctanoyl CoA ⇌ H2O + Phenyl octa 2 enoyl CoA  (cytosol)
   Genes: PP_4817 or PP_4552

123. R hydroxy phenyl acyl CoA thioesterase Phenyl C80 (RHACOAEP80)
   R 3 Hydroxyphenyloctanoyl CoA + H2O → R 3 Hydroxy 8 phenyloctanoic acid + Coenzyme_A + H  (cytosol)
   Genes: tesB

124. R 3 Hydroxyacid Acyl CoA Synthetase Phenyl C90 (ACSPHACP90)
   R 3 Hydroxy 9 phenylnonanoic acid + ATP + Coenzyme_A → R 3 Hydroxyphenylnonanoyl CoA + AMP + Diphosphate  (cytosol)
   Genes: fadD-I or fadD-II

125. 3 hydroxyacyl Coa dehydratase 3R 3 hydroxyphenylnonanoyl CoA (RECOAH12)
   R 3 Hydroxyphenylnonanoyl CoA ⇌ H2O + Phenyl nona 2 enoyl CoA  (cytosol)
   Genes: PP_4817 or PP_4552

126. R hydroxy phenyl acyl CoA thioesterase Phenyl C90 (RHACOAEP90)
   R 3 Hydroxyphenylnonanoyl CoA + H2O → R 3 Hydroxy 9 phenylnonanoic acid + Coenzyme_A + H  (cytosol)
   Genes: tesB

127. R 3 Hydroxyacid Acyl CoA Synthetase Acetylthio C40 (ACSPHACT40)
   R 3 Hydroxy 4 acetylthiobutanoic acid + ATP + Coenzyme_A → R 3 Hydroxy 4 acetylthiobutanyl CoA + AMP + Diphosphate  (cytosol)
   Genes: fadD-I or fadD-II

128. 3 hydroxyacyl Coa dehydratase 3R 3 hydroxy 4 acetylthiobutanoyl CoA (RECOAH20)
   R 3 Hydroxy 4 acetylthiobutanyl CoA ⇌ 4 acetylthiobut 2 enoyl CoA + H2O  (cytosol)
   Genes: PP_4817

129. R hydroxy acetylthio acyl CoA thioesterase Acetylthio C40 (RHACOAET40)
   R 3 Hydroxy 4 acetylthiobutanyl CoA + H2O → R 3 Hydroxy 4 acetylthiobutanoic acid + Coenzyme_A + H  (cytosol)
   Genes: tesB

130. R Hydroxyacyl CoANADP oxidoreductase (RHACOARP90)
   3 Oxophenylnonanoyl CoA + H + Nicotinamide adenine dinucleotide phosphate reduced ⇌ R 3 Hydroxyphenylnonanoyl CoA + NADP+  (cytosol)
   Genes: fabG

131. R Hydroxyacyl CoANADP oxidoreductase (RHACOARP80)
   3 Oxophenyloctanoyl CoA + H + Nicotinamide adenine dinucleotide phosphate reduced ⇌ R 3 Hydroxyphenyloctanoyl CoA + NADP+  (cytosol)
   Genes: fabG

132. R Hydroxyacyl CoANADP oxidoreductase (RHACOARP70)
   3 Oxophenylheptanoyl CoA + H + Nicotinamide adenine dinucleotide phosphate reduced ⇌ R 3 Hydroxyphenylheptanoyl CoA + NADP+  (cytosol)
   Genes: fabG

133. R Hydroxyacyl CoANADP oxidoreductase (RHACOARP60)
   3 Oxophenylhexanoyl CoA + H + Nicotinamide adenine dinucleotide phosphate reduced ⇌ R 3 Hydroxyphenylhexanoyl CoA + NADP+  (cytosol)
   Genes: fabG

134. R Hydroxyacyl CoANADP oxidoreductase (RHACOARP50)
   3 Oxophenylpentanoyl CoA + H + Nicotinamide adenine dinucleotide phosphate reduced ⇌ R 3 Hydroxyphenylpentanoyl CoA + NADP+  (cytosol)
   Genes: fabG

135. R Hydroxyacyl CoANADP oxidoreductase (RHACOARP40)
   3 Oxophenylbutanoyl CoA + H + Nicotinamide adenine dinucleotide phosphate reduced ⇌ R 3 Hydroxyphenylbutanoyl CoA + NADP+  (cytosol)
   Genes: fabG

136. R Hydroxyacyl CoANADP oxidoreductase (RHACOARP100)
   3 Oxophenyldecanoyl CoA + H + Nicotinamide adenine dinucleotide phosphate reduced ⇌ R 3 Hydroxyphenyldecanoyl CoA + NADP+  (cytosol)
   Genes: fabG

137. 3R 3 Hydroxyacyl CoANADP oxidoreductase (RHACOAR90)
   3 Oxononanoyl CoA + H + Nicotinamide adenine dinucleotide phosphate reduced ⇌ R 3 Hydroxynonanoyl CoA + NADP+  (cytosol)
   Genes: fabG

138. 3R 3 Hydroxyacyl CoANADP oxidoreductase (RHACOAR80), EC 1.1.1.36
   3 Oxooctanoyl CoA + H + Nicotinamide adenine dinucleotide phosphate reduced ⇌ R Hydroxyoctanoyl CoA + NADP+  (cytosol)
   Genes: fabG

139. 3R 3 Hydroxyacyl CoANADP oxidoreductase (RHACOAR70)
   3 oxoheptanoyl CoA + H + Nicotinamide adenine dinucleotide phosphate reduced ⇌ R 3 Hydroxyheptanoyl CoA + NADP+  (cytosol)
   Genes: fabG

140. 3R 3 Hydroxyacyl CoANADP oxidoreductase (RHACOAR60), EC 1.1.1.36
   3 Oxohexanoyl CoA + H + Nicotinamide adenine dinucleotide phosphate reduced ⇌ R Hydroxyhexanoyl CoA + NADP+  (cytosol)
   Genes: fabG

141. R Hydroxyacyl CoANADP oxidoreductase (RHACOAR142)
   3 oxo 5Z 8Z tetradec dienyl CoA + H + Nicotinamide adenine dinucleotide phosphate reduced ⇌ R 3 hydroxy 5Z 8Z tetradecedienyl CoA + NADP+  (cytosol)
   Genes: fabG

142. R Hydroxyacyl CoANADP oxidoreductase (RHACOAR141d5)
   3 oxo 5Z tetradecenyl CoA + H + Nicotinamide adenine dinucleotide phosphate reduced ⇌ R 3 hydroxy 5Z tetradecenyl CoA + NADP+  (cytosol)
   Genes: fabG

143. R Hydroxyacyl CoANADP oxidoreductase (RHACOAR141d7)
   3 oxo 7Z tetradecenyl CoA + H + Nicotinamide adenine dinucleotide phosphate reduced ⇌ R 3 hydroxy cis myristol 7 eoyl CoA + NADP+  (cytosol)
   Genes: fabG

144. 3R 3 Hydroxyacyl CoANADP oxidoreductase (RHACOAR140), EC 1.1.1.36
   3 Oxotetradecanoyl CoA + H + Nicotinamide adenine dinucleotide phosphate reduced ⇌ R 3 hydroxytetradecanoyl coa + NADP+  (cytosol)
   Genes: fabG

145. R Hydroxyacyl CoANADP oxidoreductase (RHACOAR121d6)
   3 oxo 6Z dodedecenyl CoA + H + Nicotinamide adenine dinucleotide phosphate reduced ⇌ R 3 hydroxy 6Z dodedecenyl CoA + NADP+  (cytosol)
   Genes: fabG

146. R Hydroxyacyl CoANADP oxidoreductase (RHACOAR121d5)
   3 oxo 5Z dodedecenyl CoA + H + Nicotinamide adenine dinucleotide phosphate reduced ⇌ R Hydroxydodecanoyl 5 en CoA + NADP+  (cytosol)
   Genes: fabG

147. R Hydroxyacyl CoANADP oxidoreductase (RHACOAR120)
   3 Oxododecanoyl CoA + H + Nicotinamide adenine dinucleotide phosphate reduced ⇌ R 3 Hydroxydodecanoyl CoA + NADP+  (cytosol)
   Genes: fabG

148. 3R 3 Hydroxyacyl CoANADP oxidoreductase (RHACOAR101)
   3 oxo 4Z decenoyl CoA + H + Nicotinamide adenine dinucleotide phosphate reduced ⇌ R 3 Hydroxy 4Z decenoyl CoA + NADP+  (cytosol)
   Genes: fabG

149. 3R 3 Hydroxyacyl CoANADP oxidoreductase (RHACOAR100), EC 1.1.1.36
   3 Oxodecanoyl CoA + H + Nicotinamide adenine dinucleotide phosphate reduced ⇌ R Hydroxydecanoyl CoA + NADP+  (cytosol)
   Genes: fabG

150. R Hydroxyacyl CoANADP oxidoreductase (RHACOART60)
   3 Oxo 6 acetylthiohexanoyl CoA + H + Nicotinamide adenine dinucleotide phosphate reduced ⇌ R 3 Hydroxy 6 acetylthiohexanoyl CoA + NADP+  (cytosol)
   Genes: fabG